Glycerophospholipid metabolism in Clostridium innocuum 2959
Subsystem of AGORA 1.03 Clostridium innocuum 2959, a genome-scale metabolic model of Clostridium innocuum 2959. It holds 162 reactions and 24 genes.

reaction | equation | compartment | EC | gene rule | PMID
14-methyl-hexa-decanoyl-ACP[acyl-carrier-protein] transferase | 14-methyl-hexa-decanoyl-ACP + CoA <-> acyl carrier protein + fa12coa,Anteiso-C17:0 CoA Anteisoheptadecanoyl-CoA | cytosol | - | g.32468.CDS.4988 | -
2-methylbutanoyl-CoA[acyl-carrier-protein] transferase | 2-methylbutanoyl-CoA(4-) + acyl carrier protein <-> 2-methylbutanoyl-ACP,2-methylbutyryl-ACP + CoA | cytosol | - | g.32468.CDS.4988 | -
12-methyl-tetra-decanoyl-ACP[acyl-carrier-protein] transferase | 12-methyl-tetra-decanoyl-ACP + CoA <-> acyl carrier protein + fa4coa,Anteiso-C15:0 CoA Anteisopentadecanoyl-CoA | cytosol | - | g.32468.CDS.4988 | -
2-methylpropionyl-CoA[acyl-carrier-protein] transferase | acyl carrier protein + isobutyryl-CoA(4-) <-> 2-methylpropionyl-ACP,isobutyryl-ACP + CoA | cytosol | - | g.32468.CDS.4988 | -
14-methyl-pentadecanoyl-ACP[acyl-carrier-protein] transferase | 14-methyl-pentadecanoyl-ACP + CoA <-> acyl carrier protein + fa6coa,Iso-C16:0 CoA Isohexadecanoyl-CoA | cytosol | - | g.32468.CDS.4988 | -
15-methyl-hexa-decanoyl-ACP[acyl-carrier-protein] transferase | 15-methyl-hexa-decanoyl-ACP + CoA <-> acyl carrier protein + fa11coa, Iso-C17:0 CoA Isoheptadecanoyl-CoA | cytosol | - | g.32468.CDS.4988 | -
13-methyl-tetra-decanoyl-ACP[acyl-carrier-protein] transferase | 13-methyl-tetra-decanoyl-ACP + CoA <-> acyl carrier protein + fa3coa,Iso-C15:0 CoA Isopentadecanoyl-CoA | cytosol | - | g.32468.CDS.4988 | -
12-methyl-tridecanoyl-ACP[acyl-carrier-protein] transferase | 12-methyl-tridecanoyl-ACP + CoA <-> acyl carrier protein + fa1coa,Iso-C14:0 CoA Isotetradecanoyl-CoA | cytosol | - | g.32468.CDS.4988 | -
3-methylbutanoyl-CoA[acyl-carrier-protein] transferase | acyl carrier protein + Isovaleryl-CoA <-> 3-methylbutanoyl-ACP,isovaleryl-ACP + CoA | cytosol | - | g.32468.CDS.4988 | -
hexadecanoyl-ACP[acyl-carrier-protein] transferase | CoA + Palmitoyl-ACP (n-C16:0ACP) <-> acyl carrier protein + Palmitoyl-CoA (n-C16:0CoA) | cytosol | - | g.32468.CDS.4988 | -
stearyl-ACP[acyl-carrier-protein] transferase | CoA + Octadecanoyl-ACP (n-C18:0ACP) <-> acyl carrier protein + Stearoyl-CoA (n-C18:0CoA) | cytosol | - | g.32468.CDS.4988 | -
tetradecanoyl-ACP[acyl-carrier-protein] transferase | CoA + Myristoyl-ACP (n-C14:0ACP) <-> acyl carrier protein + Tetradecanoyl-CoA (n-C14:0CoA) | cytosol | - | g.32468.CDS.4988 | -
myristoyl-1-acylglycerol-3-phosphate O-acyltransferase | 1-tetradecanoyl-sn-glycerol 3-phosphate + Tetradecanoyl-CoA (n-C14:0CoA) -> CoA + 1,2-ditetradecanoyl-sn-glycerol 3-phosphate | cytosol | - | g.32468.CDS.4372 | -
CDP-diacylglycerol synthetase (n-C14:0) | CTP + H+ + 1,2-ditetradecanoyl-sn-glycerol 3-phosphate -> CDP-1,2-ditetradecanoylglycerol + Diphosphate | cytosol | 2.7.7.41 | g.32468.CDS.3055 | -
Phosphatidylglycerol synthase (n-C14:0) | CDP-1,2-ditetradecanoylglycerol + Glycerol 3-phosphate -> CMP + H+ + Phosphatidylglycerophosphate (ditetradecanoyl, n-C14:0) | cytosol | - | g.32468.CDS.3209 or g.32468.CDS.4901 | -
Phosphatidylserine syntase (n-C14:0) | CDP-1,2-ditetradecanoylglycerol + L-serine -> CMP + H+ + phosphatidylserine (ditetradecanoyl, n-C14:0) | cytosol | - | - | -
Phosphatidylserine decarboxylase (n-C14:0) | H+ + phosphatidylserine (ditetradecanoyl, n-C14:0) -> CO2 + phosphatidylethanolamine (ditetradecanoyl, n-C14:0) | cytosol | - | - | -
stearoyl-1-acylglycerol-3-phosphate O-acyltransferase | 1-octadecanoyl-sn-glycerol 3-phosphate + Stearoyl-CoA (n-C18:0CoA) -> CoA + 1,2-dioctadecanoyl-sn-glycerol 3-phosphate | cytosol | - | g.32468.CDS.4372 | -
CDP-diacylglycerol synthetase (n-C18:0) | CTP + H+ + 1,2-dioctadecanoyl-sn-glycerol 3-phosphate -> CDP-1,2-dioctadecanoylglycerol + Diphosphate | cytosol | 2.7.7.41 | g.32468.CDS.3055 | -
Phosphatidylglycerol synthase (n-C18:0) | CDP-1,2-dioctadecanoylglycerol + Glycerol 3-phosphate -> CMP + H+ + Phosphatidylglycerophosphate (dioctadecanoyl, n-C18:0) | cytosol | 2.7.8.5 | g.32468.CDS.4901 or g.32468.CDS.3209 | -
phosphatidylglycerol phosphate phosphatase (n-C18:0) | H2O + Phosphatidylglycerophosphate (dioctadecanoyl, n-C18:0) -> Phosphatidylglycerol (dioctadecanoyl, n-C18:0) + phosphate | cytosol | 3.1.3.27 | unknown gene | -
stearoyl-cardiolipin synthase | 2 Phosphatidylglycerol (dioctadecanoyl, n-C18:0) <-> cardiolipin (tetraoctadecanoyl, n-C18:0) + Glycerol | cytosol | - | g.32468.CDS.2899 | -
myristoyl-cardiolipin synthase | 2 Phosphatidylglycerol (ditetradecanoyl, n-C14:0) <-> cardiolipin (tetratetradecanoyl, n-C14:0) + Glycerol | cytosol | - | g.32468.CDS.2899 | -
palmitoyl-cardiolipin synthase | 2 Phosphatidylglycerol (dihexadecanoyl, n-C16:0) <-> cardiolipin (tetrahexadecanoyl, n-C16:0) + Glycerol | cytosol | - | g.32468.CDS.2899 | -
anteisopentadecanoyl-cardiolipin synthase | 2 Phosphatidylglycerol (12-methyl-tetradecanoyl, anteiso-C15) <-> cardiolipin (12-methyl-tetradecanoyl, anteiso-C15) + Glycerol | cytosol | - | g.32468.CDS.2899 | -
anteisoheptadecanoyl-cardiolipin synthase | 2 Phosphatidylglycerol (14-methyl-hexadecanoyl, anteiso-C17) <-> cardiolipin (14-methyl-hexadecanoyl, anteiso-C17) + Glycerol | cytosol | - | g.32468.CDS.2899 | -
isotetradecanoyl-cardiolipin synthase | 2 Phosphatidylglycerol (12-methyltridecanoyl, iso-C14) <-> cardiolipin (12-methyl-tridecanoyl, iso-C14) + Glycerol | cytosol | - | g.32468.CDS.2899 | -
isopentadecanoyl-cardiolipin synthase | 2 Phosphatidylglycerol (13-methyltetradecanoyl, iso-C15) <-> cardiolipin (13-methyl-tetradecanoyl, iso-C15) + Glycerol | cytosol | - | g.32468.CDS.2899 | -
isohexadecanoyl-cardiolipin synthase | 2 Phosphatidylglycerol (14-methylpentadecanoyl, iso-C16) <-> cardiolipin (14-methyl-pentadecanoyl, iso-C16) + Glycerol | cytosol | - | g.32468.CDS.2899 | -
isoheptadecanoyl-cardiolipin synthase | 2 Phosphatidylglycerol (15-methyl-hexadecanoyl, iso-C17) <-> cardiolipin (15-methyl-hexadecanoyl, iso-C17) + Glycerol | cytosol | - | g.32468.CDS.2899 | -
Glycerol dehydrogenase | Glycerol + NAD+ -> glycerone + H+ + NADH | cytosol | 1.1.1.6 | g.32468.CDS.500 or g.32468.CDS.500 | -
dihydroxyacetone kinase | ATP + glycerone -> ADP + Dihydroxyacetone phosphate + H+ | cytosol | 2.7.1.29 | (g.32468.CDS.2732 or g.32468.CDS.1855) or (g.32468.CDS.2619 or g.32468.CDS.1455 or g.32468.CDS.1945) or g.32468.CDS.3510 | -
Glycerol-3-Phosphate Dehydrogenase (NAD) | Glycerol 3-phosphate + NAD+ <-> Dihydroxyacetone phosphate + H+ + NADH | cytosol | 1.1.1.8, 1.1.1.94 | (g.32468.CDS.712 or g.32468.CDS.3243) or (g.32468.CDS.3243 or g.32468.CDS.712) | -
glycerol-3-phosphate dehydrogenase (NADP) | Glycerol 3-phosphate + NADP+ <-> Dihydroxyacetone phosphate + H+ + NADPH | cytosol | 1.1.1.94 | (g.32468.CDS.712 or g.32468.CDS.3243) or (g.32468.CDS.3243 or g.32468.CDS.712) | -
Glycerol Kinase | ATP + Glycerol -> ADP + Glycerol 3-phosphate + H+ | cytosol | 2.7.1.30 | g.32468.CDS.3596 | -
glycerol-3-phosphate acyltransferase (C12:0) | Dodecanoyl-ACP (n-C12:0ACP) + Glycerol 3-phosphate -> 1-acyl-sn-glycerol 3-phosphate(2-) + acyl carrier protein | cytosol | 2.3.1.15 | g.32468.CDS.3492 and unknown gene | -
1-tetradecanoyl-sn-glycerol 3-phosphate O-acyltransferase (n-C12:0) | 1-acyl-sn-glycerol 3-phosphate(2-) + Dodecanoyl-ACP (n-C12:0ACP) -> acyl carrier protein + 1,2-didodecanoyl-sn-glycerol 3-phosphate | cytosol | 2.3.1.51 | g.32468.CDS.4372 | -
CDP-diacylglycerol synthetase (n-C12:0) | CTP + H+ + 1,2-didodecanoyl-sn-glycerol 3-phosphate -> CDP-1,2-didodecanoylglycerol + Diphosphate | cytosol | 2.7.7.41 | g.32468.CDS.3055 | -
Phosphatidylglycerol synthase (n-C12:0) | CDP-1,2-didodecanoylglycerol + Glycerol 3-phosphate -> CMP + H+ + Phosphatidylglycerophosphate (didodecanoyl, n-C12:0) | cytosol | 2.7.8.5 | g.32468.CDS.3209 or g.32468.CDS.4901 | -
Phosphatidylserine syntase (n-C12:0) | CDP-1,2-didodecanoylglycerol + L-serine -> CMP + H+ + phosphatidylserine (didodecanoyl, n-C12:0) | cytosol | 2.7.8.8 | - | -
Phosphatidylserine decarboxylase (n-C12:0) | H+ + phosphatidylserine (didodecanoyl, n-C12:0) -> CO2 + phosphatidylethanolamine (didodecanoyl, n-C12:0) | cytosol | 4.1.1.65 | - | -
Lysophospholipase L1 (2-acylglycerophosphotidate, n-C12:0) | 1-acyl-sn-glycerol 3-phosphate(2-) + H2O -> laurate + Glycerol 3-phosphate + H+ | cytosol | - | g.32468.CDS.3156 or g.32468.CDS.3763 | -
glycerol-3-phosphate acyltransferase (C14:0) | Glycerol 3-phosphate + Myristoyl-ACP (n-C14:0ACP) -> 1-tetradecanoyl-sn-glycerol 3-phosphate + acyl carrier protein | cytosol | 2.3.1.15 | unknown gene and g.32468.CDS.3492 | -
1-tetradecanoyl-sn-glycerol 3-phosphate O-acyltransferase (n-C14:0) | 1-tetradecanoyl-sn-glycerol 3-phosphate + Myristoyl-ACP (n-C14:0ACP) -> acyl carrier protein + 1,2-ditetradecanoyl-sn-glycerol 3-phosphate | cytosol | 2.3.1.51 | g.32468.CDS.4372 | -
Lysophospholipase L1 (2-acylglycerophosphotidate, n-C14:0) | 1-tetradecanoyl-sn-glycerol 3-phosphate + H2O -> Glycerol 3-phosphate + H+ + tetradecanoate (n-C14:0) | cytosol | - | g.32468.CDS.3763 or g.32468.CDS.3156 | -
glycerol-3-phosphate acyltransferase (C14:1) | Glycerol 3-phosphate + cis-tetradec-7-enoyl-[acyl-carrier protein] (n-C14:1) -> 1-tetradec-7-enoyl-sn-glycerol 3-phosphate + acyl carrier protein | cytosol | 2.3.1.15 | g.32468.CDS.3492 and unknown gene | -
1-tetradec-7-enoyl-sn-glycerol 3-phosphate O-acyltransferase (n-C14:1) | 1-tetradec-7-enoyl-sn-glycerol 3-phosphate + cis-tetradec-7-enoyl-[acyl-carrier protein] (n-C14:1) -> acyl carrier protein + 1,2-ditetradec-7-enoyl-sn-glycerol 3-phosphate | cytosol | 2.3.1.51 | g.32468.CDS.4372 | -
CDP-diacylglycerol synthetase (n-C14:1) | CTP + H+ + 1,2-ditetradec-7-enoyl-sn-glycerol 3-phosphate -> CDP-1,2-ditetradec-7-enoylglycerol + Diphosphate | cytosol | 2.7.7.41 | g.32468.CDS.3055 | -
Phosphatidylglycerol synthase (n-C14:1) | CDP-1,2-ditetradec-7-enoylglycerol + Glycerol 3-phosphate -> CMP + H+ + Phosphatidylglycerophosphate (ditetradec-7-enoyl, n-C14:1) | cytosol | - | g.32468.CDS.4901 or g.32468.CDS.3209 | -
Lysophospholipase L1 (2-acylglycerophosphotidate, n-C14:1) | 1-tetradec-7-enoyl-sn-glycerol 3-phosphate + H2O -> Glycerol 3-phosphate + H+ + tetradecenoate (n-C14:1) | cytosol | - | g.32468.CDS.3763 or g.32468.CDS.3156 | -
glycerol-3-phosphate acyltransferase (C16:0) | Glycerol 3-phosphate + Palmitoyl-ACP (n-C16:0ACP) -> 1-hexadecanoyl-sn-glycerol 3-phosphate + acyl carrier protein | cytosol | 2.3.1.15 | unknown gene and g.32468.CDS.3492 | -
palmitoyl-1-acylglycerol-3-phosphate O-acyltransferase | 1-hexadecanoyl-sn-glycerol 3-phosphate + Palmitoyl-CoA (n-C16:0CoA) -> CoA + 1,2-dihexadecanoyl-sn-glycerol 3-phosphate | cytosol | - | g.32468.CDS.4372 | -
CDP-diacylglycerol synthetase (n-C16:0) | CTP + H+ + 1,2-dihexadecanoyl-sn-glycerol 3-phosphate -> CDP-1,2-dihexadecanoylglycerol + Diphosphate | cytosol | 2.7.7.41 | g.32468.CDS.3055 | -
Phosphatidylglycerol synthase (n-C16:0) | CDP-1,2-dihexadecanoylglycerol + Glycerol 3-phosphate -> CMP + H+ + Phosphatidylglycerophosphate (dihexadecanoyl, n-C16:0) | cytosol | 2.7.8.5 | g.32468.CDS.4901 or g.32468.CDS.3209 | -
Phosphatidylserine syntase (n-C16:0) | CDP-1,2-dihexadecanoylglycerol + L-serine -> CMP + H+ + phosphatidylserine (dihexadecanoyl, n-C16:0) | cytosol | 2.7.8.8 | - | -
Phosphatidylserine decarboxylase (n-C16:0) | H+ + phosphatidylserine (dihexadecanoyl, n-C16:0) -> CO2 + phosphatidylethanolamine (dihexadecanoyl, n-C16:0) | cytosol | 4.1.1.65 | - | -
1-hexadecanoyl-sn-glycerol 3-phosphate O-acyltransferase (n-C16:0) | 1-hexadecanoyl-sn-glycerol 3-phosphate + Palmitoyl-ACP (n-C16:0ACP) -> acyl carrier protein + 1,2-dihexadecanoyl-sn-glycerol 3-phosphate | cytosol | 2.3.1.51 | g.32468.CDS.4372 | -
Lysophospholipase L1 (2-acylglycerophosphotidate, n-C16:0) | 1-hexadecanoyl-sn-glycerol 3-phosphate + H2O -> Glycerol 3-phosphate + H+ + Hexadecanoate (n-C16:0) | cytosol | - | g.32468.CDS.3156 or g.32468.CDS.3763 | -
glycerol-3-phosphate acyltransferase (C16:1) | Glycerol 3-phosphate + cis-hexadec-9-enoyl-[acyl-carrier protein] (n-C16:1) -> 1-hexadec-9-enoyl-sn-glycerol 3-phosphate + acyl carrier protein | cytosol | 2.3.1.15 | g.32468.CDS.3492 and unknown gene | -
1-hexadec-7-enoyl-sn-glycerol 3-phosphate O-acyltransferase (n-C16:1) | 1-hexadec-9-enoyl-sn-glycerol 3-phosphate + cis-hexadec-9-enoyl-[acyl-carrier protein] (n-C16:1) -> acyl carrier protein + 1,2-dihexadec-9-enoyl-sn-glycerol 3-phosphate | cytosol | 2.3.1.51 | g.32468.CDS.4372 | -
CDP-diacylglycerol synthetase (n-C16:1) | CTP + H+ + 1,2-dihexadec-9-enoyl-sn-glycerol 3-phosphate -> CDP-1,2-dihexadec-9-enoylglycerol + Diphosphate | cytosol | 2.7.7.41 | g.32468.CDS.3055 | -
Phosphatidylglycerol synthase (n-C16:1) | CDP-1,2-dihexadec-9-enoylglycerol + Glycerol 3-phosphate -> CMP + H+ + Phosphatidylglycerophosphate (dihexadec-9-enoyl, n-C16:1) | cytosol | 2.7.8.5 | g.32468.CDS.3209 or g.32468.CDS.4901 | -
Lysophospholipase L1 (2-acylglycerophosphotidate, n-C16:1) | 1-hexadec-9-enoyl-sn-glycerol 3-phosphate + H2O -> Glycerol 3-phosphate + H+ + Hexadecenoate (n-C16:1) | cytosol | - | g.32468.CDS.3763 or g.32468.CDS.3156 | -
glycerol-3-phosphate acyltransferase (C18:0) | Glycerol 3-phosphate + Octadecanoyl-ACP (n-C18:0ACP) -> 1-octadecanoyl-sn-glycerol 3-phosphate + acyl carrier protein | cytosol | 2.3.1.15 | unknown gene and g.32468.CDS.3492 | -
1-octadecanoyl-sn-glycerol 3-phosphate O-acyltransferase (n-C18:0) | 1-octadecanoyl-sn-glycerol 3-phosphate + Octadecanoyl-ACP (n-C18:0ACP) -> acyl carrier protein + 1,2-dioctadecanoyl-sn-glycerol 3-phosphate | cytosol | 2.3.1.51 | g.32468.CDS.4372 | -
Phosphatidate phosphatase (n-C18:0) | H2O + 1,2-dioctadecanoyl-sn-glycerol 3-phosphate -> 1,2-Diacyl-sn-glycerol (dioctadecanoyl, n-C18:0) + phosphate | cytosol | - | - | -
diacylglycerol kinase (n-C18:0) | 1,2-Diacyl-sn-glycerol (dioctadecanoyl, n-C18:0) + ATP -> ADP + H+ + 1,2-dioctadecanoyl-sn-glycerol 3-phosphate | cytosol | - | g.32468.CDS.3972 | -
Lysophospholipase L1 (2-acylglycerophosphotidate, n-C18:0) | 1-octadecanoyl-sn-glycerol 3-phosphate + H2O -> Glycerol 3-phosphate + H+ + octadecanoate (n-C18:0) | cytosol | - | g.32468.CDS.3156 or g.32468.CDS.3763 | -
glycerol-3-phosphate acyltransferase (C18:1) | Glycerol 3-phosphate + cis-octadec-11-enoyl-[acyl-carrier protein] (n-C18:1) -> 1-octadec-11-enoyl-sn-glycerol 3-phosphate + acyl carrier protein | cytosol | 2.3.1.15 | unknown gene and g.32468.CDS.3492 | -
1-octadec-7-enoyl-sn-glycerol 3-phosphate O-acyltransferase (n-C18:1) | 1-octadec-11-enoyl-sn-glycerol 3-phosphate + cis-octadec-11-enoyl-[acyl-carrier protein] (n-C18:1) -> acyl carrier protein + 1,2-dioctadec-11-enoyl-sn-glycerol 3-phosphate | cytosol | 2.3.1.51 | g.32468.CDS.4372 | -
CDP-diacylglycerol synthetase (n-C18:1) | CTP + H+ + 1,2-dioctadec-11-enoyl-sn-glycerol 3-phosphate -> CDP-1,2-dioctadec-11-enoylglycerol + Diphosphate | cytosol | 2.7.7.41 | g.32468.CDS.3055 | -
Phosphatidylglycerol synthase (n-C18:1) | CDP-1,2-dioctadec-11-enoylglycerol + Glycerol 3-phosphate -> CMP + H+ + Phosphatidylglycerophosphate (dioctadec-11-enoyl, n-C18:1) | cytosol | 2.7.8.5 | g.32468.CDS.4901 or g.32468.CDS.3209 | -
Phosphatidylserine syntase (n-C18:1) | CDP-1,2-dioctadec-11-enoylglycerol + L-serine -> CMP + H+ + phosphatidylserine (dioctadec-11-enoyl, n-C18:1) | cytosol | 2.7.8.8 | - | -
Phosphatidylserine decarboxylase (n-C18:1) | H+ + phosphatidylserine (dioctadec-11-enoyl, n-C18:1) -> CO2 + phosphatidylethanolamine (dioctadec-11-enoyl, n-C18:1) | cytosol | 4.1.1.65 | - | -
Lysophospholipase L1 (2-acylglycerophosphotidate, n-C18:1) | 1-octadec-11-enoyl-sn-glycerol 3-phosphate + H2O -> Glycerol 3-phosphate + H+ + octadecenoate (n-C18:1) | cytosol | - | g.32468.CDS.3156 or g.32468.CDS.3763 | -
anteisopentadecanoyl-glycerol-3-phosphate O-acyltransferase | fa4coa,Anteiso-C15:0 CoA Anteisopentadecanoyl-CoA + Glycerol 3-phosphate + H+ -> 1-anteisopentadecanoyl-sn-glycerol 3-phosphate (12-methyl-tetradecanoyl, anteiso-C15) + CoA | cytosol | - | unknown gene and g.32468.CDS.3492 | -
anteisopentadecanoyl-1-acylglycerol-3-phosphate O-acyltransferase | 1-anteisopentadecanoyl-sn-glycerol 3-phosphate (12-methyl-tetradecanoyl, anteiso-C15) + fa4coa,Anteiso-C15:0 CoA Anteisopentadecanoyl-CoA -> CoA + H+ + 1,2-dianteisopentadecanoyl-sn-glycerol 3-phosphate (12-methyl-tetradecanoyl, anteiso-C15) | cytosol | - | g.32468.CDS.4372 | -
anteisopentadecanoyl-phosphatidate cytidylyltransferase | CTP + H+ + 1,2-dianteisopentadecanoyl-sn-glycerol 3-phosphate (12-methyl-tetradecanoyl, anteiso-C15) -> CDP-1,2-dianteisopentadecanoylglycerol (12-methyl-tetradecanoyl, anteiso-C15) + Diphosphate | cytosol | - | g.32468.CDS.3055 | -
anteisopentadecanoyl-CDPdiacylglycerolsn-glycerol-3-phosphate 3-phosphatidyltransferase | CDP-1,2-dianteisopentadecanoylglycerol (12-methyl-tetradecanoyl, anteiso-C15) + Glycerol 3-phosphate -> CMP + H+ + Phosphatidylglycerophosphate (12-methyl-tetradecanoyl, anteiso-C15) | cytosol | - | g.32468.CDS.3209 or g.32468.CDS.4901 | -
anteisoheptadecanoyl-glycerol-3-phosphate O-acyltransferase | fa12coa,Anteiso-C17:0 CoA Anteisoheptadecanoyl-CoA + Glycerol 3-phosphate -> 1-anteisoheptadecanoyl-sn-glycerol 3-phosphate (14-methyl-hexadecanoyl, anteiso-C17) + CoA | cytosol | - | g.32468.CDS.3492 and unknown gene | -
anteisoheptadecanoyl-1-acylglycerol-3-phosphate O-acyltransferase | 1-anteisoheptadecanoyl-sn-glycerol 3-phosphate (14-methyl-hexadecanoyl, anteiso-C17) + fa12coa,Anteiso-C17:0 CoA Anteisoheptadecanoyl-CoA -> CoA + 1,2-dianteisoheptadecanoyl-sn-glycerol 3-phosphate (14-methyl-hexadecanoyl, anteiso-C17) | cytosol | - | g.32468.CDS.4372 | -
anteisoheptadecanoyl-phosphatidate cytidylyltransferase | CTP + H+ + 1,2-dianteisoheptadecanoyl-sn-glycerol 3-phosphate (14-methyl-hexadecanoyl, anteiso-C17) -> CDP-1,2-dianteisoheptadecanoylglycerol (14-methyl-hexadecanoyl, anteiso-C17) + Diphosphate | cytosol | - | g.32468.CDS.3055 | -
anteisoheptadecanoyl-CDPdiacylglycerolsn-glycerol-3-phosphate 3-phosphatidyltransferase | CDP-1,2-dianteisoheptadecanoylglycerol (14-methyl-hexadecanoyl, anteiso-C17) + Glycerol 3-phosphate -> CMP + H+ + Phosphatidylglycerophosphate (14-methyl-hexadecanoyl, anteiso-C17) | cytosol | - | g.32468.CDS.4901 or g.32468.CDS.3209 | -
anteisoheptadecanoyl-Phosphatidylglycerophosphate phosphohydrolase | H2O + Phosphatidylglycerophosphate (14-methyl-hexadecanoyl, anteiso-C17) -> Phosphatidylglycerol (14-methyl-hexadecanoyl, anteiso-C17) + phosphate | cytosol | - | unknown gene | -
anteisoheptadecanoyl-CDPdiacylglycerol-serine O-phosphatidyltransferase | CDP-1,2-dianteisoheptadecanoylglycerol (14-methyl-hexadecanoyl, anteiso-C17) + L-serine -> CMP + H+ + Phosphatidylserine (14-methyl-hexadecanoyl, anteiso-C17) | cytosol | - | unknown gene | -
anteisoheptadecanoyl-phosphatidylserine decarboxylase | H+ + Phosphatidylserine (14-methyl-hexadecanoyl, anteiso-C17) -> CO2 + Phosphatidylethanolamine (14-methyl-hexadecanoyl, anteiso-C17) | cytosol | - | unknown gene | -
anteisoheptadecanoyl-phosphatidic acid phosphatase | H2O + 1,2-dianteisoheptadecanoyl-sn-glycerol 3-phosphate (14-methyl-hexadecanoyl, anteiso-C17) -> 1,2-Dianteisoheptadecanoyl-sn-glycerol + phosphate | cytosol | - | - | -
anteisoheptadecanoyl-UDP-glucosyltransferase (monoglucosyl) | 1,2-Dianteisoheptadecanoyl-sn-glycerol + UDPglucose <-> H+ + Monoglucosyl-1,2 dianteisoheptadecanoylglycerol + UDP | cytosol | - | unknown gene | -
anteisoheptadecanoyl-UDP-glucosyltransferase (diglucosyl) | Monoglucosyl-1,2 dianteisoheptadecanoylglycerol + UDPglucose <-> Diglucosyl-1,2 dianteisoheptadecanoylglycerol + H+ + UDP | cytosol | - | unknown gene | -
anteisoheptadecanoyl-Diacylglycerol kinase | 1,2-Dianteisoheptadecanoyl-sn-glycerol + ATP -> ADP + H+ + 1,2-dianteisoheptadecanoyl-sn-glycerol 3-phosphate (14-methyl-hexadecanoyl, anteiso-C17) | cytosol | - | g.32468.CDS.3972 | -
isotetradecanoyl-glycerol-3-phosphate O-acyltransferase | Glycerol 3-phosphate + H+ + fa1coa,Iso-C14:0 CoA Isotetradecanoyl-CoA -> 1-isotetradecanoyl-sn-glycerol 3-phosphate (12-methyl-tridecanoyl, iso-C14) + CoA | cytosol | - | unknown gene and g.32468.CDS.3492 | -
isotetradecanoyl-1-acylglycerol-3-phosphate O-acyltransferase | 1-isotetradecanoyl-sn-glycerol 3-phosphate (12-methyl-tridecanoyl, iso-C14) + fa1coa,Iso-C14:0 CoA Isotetradecanoyl-CoA -> CoA + H+ + 1,2-diisotetradecanoyl-sn-glycerol 3-phosphate (12-methyl-tridecanoyl, iso-C14) | cytosol | - | g.32468.CDS.4372 | -
isotetradecanoyl-phosphatidate cytidylyltransferase | CTP + H+ + 1,2-diisotetradecanoyl-sn-glycerol 3-phosphate (12-methyl-tridecanoyl, iso-C14) -> CDP-1,2-diisotetradecanoylglycerol (12-methyl-tridecanoyl, iso-C14) + Diphosphate | cytosol | - | g.32468.CDS.3055 | -
isotetradecanoyl-CDPdiacylglycerolsn-glycerol-3-phosphate 3-phosphatidyltransferase | CDP-1,2-diisotetradecanoylglycerol (12-methyl-tridecanoyl, iso-C14) + Glycerol 3-phosphate -> CMP + H+ + Phosphatidylglycerophosphate (12-methyltridecanoyl, iso-C14) | cytosol | - | g.32468.CDS.3209 or g.32468.CDS.4901 | -
isopentadecanoyl-glycerol-3-phosphate O-acyltransferase | Glycerol 3-phosphate + H+ + fa3coa,Iso-C15:0 CoA Isopentadecanoyl-CoA -> 1-isopentadecanoyl-sn-glycerol 3-phosphate (13-methyl-tetradecanoyl, iso-C15) + CoA | cytosol | - | unknown gene and g.32468.CDS.3492 | -
isopentadecanoyl-1-acylglycerol-3-phosphate O-acyltransferase | 1-isopentadecanoyl-sn-glycerol 3-phosphate (13-methyl-tetradecanoyl, iso-C15) + fa3coa,Iso-C15:0 CoA Isopentadecanoyl-CoA -> CoA + H+ + 1,2-diisopentadecanoyl-sn-glycerol 3-phosphate (13-methyl-tetradecanoyl, iso-C15) | cytosol | - | g.32468.CDS.4372 | -
isopentadecanoyl-phosphatidate cytidylyltransferase | CTP + H+ + 1,2-diisopentadecanoyl-sn-glycerol 3-phosphate (13-methyl-tetradecanoyl, iso-C15) -> CDP-1,2-diisopentadecanoylglycerol (13-methyl-tetradecanoyl, iso-C15) + Diphosphate | cytosol | - | g.32468.CDS.3055 | -
isopentadecanoyl-CDPdiacylglycerolsn-glycerol-3-phosphate 3-phosphatidyltransferase | CDP-1,2-diisopentadecanoylglycerol (13-methyl-tetradecanoyl, iso-C15) + Glycerol 3-phosphate -> CMP + H+ + Phosphatidylglycerophosphate (13-methyltetradecanoyl, iso-C15) | cytosol | - | g.32468.CDS.4901 or g.32468.CDS.3209 | -
isohexadecanoyl-glycerol-3-phosphate O-acyltransferase | Glycerol 3-phosphate + H+ + fa6coa,Iso-C16:0 CoA Isohexadecanoyl-CoA -> 1-isohexadecanoyl-sn-glycerol 3-phosphate (14-methyl-pentadecanoyl, iso-C16) + CoA | cytosol | - | g.32468.CDS.3492 and unknown gene | -
isohexadecanoyl-1-acylglycerol-3-phosphate O-acyltransferase | 1-isohexadecanoyl-sn-glycerol 3-phosphate (14-methyl-pentadecanoyl, iso-C16) + fa6coa,Iso-C16:0 CoA Isohexadecanoyl-CoA -> CoA + H+ + 1,2-diisohexadecanoyl-sn-glycerol 3-phosphate (14-methyl-pentadecanoyl, iso-C16) | cytosol | - | g.32468.CDS.4372 | -
isohexadecanoyl-phosphatidate cytidylyltransferase | CTP + H+ + 1,2-diisohexadecanoyl-sn-glycerol 3-phosphate (14-methyl-pentadecanoyl, iso-C16) -> CDP-1,2-diisohexadecanoylglycerol (14-methyl-pentadecanoyl, iso-C16) + Diphosphate | cytosol | - | g.32468.CDS.3055 | -
isohexadecanoyl-CDPdiacylglycerolsn-glycerol-3-phosphate 3-phosphatidyltransferase | CDP-1,2-diisohexadecanoylglycerol (14-methyl-pentadecanoyl, iso-C16) + Glycerol 3-phosphate -> CMP + H+ + Phosphatidylglycerophosphate (14-methylpentadecanoyl, iso-C16) | cytosol | - | g.32468.CDS.4901 or g.32468.CDS.3209 | -
isoheptadecanoyl-glycerol-3-phosphate O-acyltransferase | Glycerol 3-phosphate + fa11coa, Iso-C17:0 CoA Isoheptadecanoyl-CoA -> 1-isoheptadecanoyl-sn-glycerol 3-phosphate (15-methyl-hexadecanoyl, iso-C17) + CoA | cytosol | - | unknown gene and g.32468.CDS.3492 | -
isoheptadecanoyl-1-acylglycerol-3-phosphate O-acyltransferase | 1-isoheptadecanoyl-sn-glycerol 3-phosphate (15-methyl-hexadecanoyl, iso-C17) + fa11coa, Iso-C17:0 CoA Isoheptadecanoyl-CoA -> CoA + 1,2-diisoheptadecanoyl-sn-glycerol 3-phosphate (15-methyl-hexadecanoyl, iso-C17) | cytosol | - | g.32468.CDS.4372 | -
isoheptadecanoyl-phosphatidate cytidylyltransferase | CTP + H+ + 1,2-diisoheptadecanoyl-sn-glycerol 3-phosphate (15-methyl-hexadecanoyl, iso-C17) -> CDP-1,2-diisoheptadecanoylglycerol (15-methyl-hexadecanoyl, iso-C17) + Diphosphate | cytosol | - | g.32468.CDS.3055 | -
isoheptadecanoyl-CDPdiacylglycerolsn-glycerol-3-phosphate 3-phosphatidyltransferase | CDP-1,2-diisoheptadecanoylglycerol (15-methyl-hexadecanoyl, iso-C17) + Glycerol 3-phosphate -> CMP + H+ + Phosphatidylglycerophosphate (15-methyl-hexadecanoyl, iso-C17) | cytosol | - | g.32468.CDS.4901 or g.32468.CDS.3209 | -
isoheptadecanoyl-Phosphatidylglycerophosphate phosphohydrolase | H2O + Phosphatidylglycerophosphate (15-methyl-hexadecanoyl, iso-C17) -> Phosphatidylglycerol (15-methyl-hexadecanoyl, iso-C17) + phosphate | cytosol | - | unknown gene | -
isoheptadecanoyl-CDPdiacylglycerol-serine O-phosphatidyltransferase | CDP-1,2-diisoheptadecanoylglycerol (15-methyl-hexadecanoyl, iso-C17) + L-serine -> CMP + H+ + Phosphatidylserine (15-methyl-hexadecanoyl, iso-C17) | cytosol | - | unknown gene | -
isoheptadecanoyl-phosphatidylserine decarboxylase | H+ + Phosphatidylserine (15-methyl-hexadecanoyl, iso-C17) -> CO2 + Phosphatidylethanolamine (15-methyl-hexadecanoyl, iso-C17) | cytosol | - | unknown gene | -
isoheptadecanoyl-phosphatidic acid phosphatase | H2O + 1,2-diisoheptadecanoyl-sn-glycerol 3-phosphate (15-methyl-hexadecanoyl, iso-C17) -> 1,2-Diisoheptadecanoyl-sn-glycerol + phosphate | cytosol | - | - | -
isoheptadecanoyl-Diacylglycerol kinase | 1,2-Diisoheptadecanoyl-sn-glycerol + ATP -> ADP + H+ + 1,2-diisoheptadecanoyl-sn-glycerol 3-phosphate (15-methyl-hexadecanoyl, iso-C17) | cytosol | - | g.32468.CDS.3972 | -
glycerol-3-phosphate cytidylyltransferase | CTP + Glycerol 3-phosphate + H+ -> CDPglycerol + Diphosphate | cytosol | 2.7.7.39 | g.32468.CDS.19 | -
glycerol 3 phosphate dehydrogenase FAD irreversible | FAD + Glycerol 3-phosphate -> Dihydroxyacetone phosphate + FADH2 | cytosol | - | g.32468.CDS.1086 | -
Phosphatidylserine syntase (n-C18:0) | CDP-1,2-dioctadecanoylglycerol + L-serine -> CMP + H+ + phosphatidylserine (dioctadecanoyl, n-C18:0) | cytosol | 2.7.8.8 | unknown gene | -
Phosphatidylserine decarboxylase (n-C18:0) | H+ + phosphatidylserine (dioctadecanoyl, n-C18:0) -> CO2 + phosphatidylethanolamine (dioctadecanoyl, n-C18:0) | cytosol | 4.1.1.65 | unknown gene | -
apolipoprotein N acyl transferase | Acetyl-CoA + H2O + 2,3,4,5-Tetrahydrodipicolinate <-> N Acetyl L 2 amino 6 oxopimelate + CoA | cytosol | - | g.32468.CDS.1624 | -
diacylglycerol kinase (n-C12:0) | 1,2-Diacyl-sn-glycerol (didodecanoyl, n-C12:0) + ATP -> ADP + H+ + 1,2-didodecanoyl-sn-glycerol 3-phosphate | cytosol | - | g.32468.CDS.3972 | -
diacylglycerol kinase (n-C14:0) | 1,2-Diacyl-sn-glycerol (ditetradecanoyl, n-C14:0) + ATP -> ADP + H+ + 1,2-ditetradecanoyl-sn-glycerol 3-phosphate | cytosol | - | g.32468.CDS.3972 | -
diacylglycerol kinase (n-C14:1) | 1,2-Diacyl-sn-glycerol (ditetradec-7-enoyl, n-C14:1) + ATP -> ADP + H+ + 1,2-ditetradec-7-enoyl-sn-glycerol 3-phosphate | cytosol | - | g.32468.CDS.3972 | -
diacylglycerol kinase (n-C16:0) | 1,2-Diacyl-sn-glycerol (dihexadecanoyl, n-C16:0) + ATP -> ADP + H+ + 1,2-dihexadecanoyl-sn-glycerol 3-phosphate | cytosol | 2.7.1.107 | g.32468.CDS.3972 | -
diacylglycerol kinase (n-C16:1) | 1,2-Diacyl-sn-glycerol (dihexadec-9-enoyl, n-C16:1) + ATP -> ADP + H+ + 1,2-dihexadec-9-enoyl-sn-glycerol 3-phosphate | cytosol | - | g.32468.CDS.3972 | -
diacylglycerol kinase (n-C18:1) | 1,2-Diacyl-sn-glycerol (dioctadec-11-enoyl, n-C18:1) + ATP -> ADP + H+ + 1,2-dioctadec-11-enoyl-sn-glycerol 3-phosphate | cytosol | - | g.32468.CDS.3972 | -
anteisopentadecanoyl-Diacylglycerol kinase | 1,2-Dianteisopentadecanoyl-sn-glycerol + ATP -> ADP + H+ + 1,2-dianteisopentadecanoyl-sn-glycerol 3-phosphate (12-methyl-tetradecanoyl, anteiso-C15) | cytosol | - | g.32468.CDS.3972 | -
isohexadecanoyl-Diacylglycerol kinase | 1,2-Diisohexadecanoyl-sn-glycerol + ATP -> ADP + H+ + 1,2-diisohexadecanoyl-sn-glycerol 3-phosphate (14-methyl-pentadecanoyl, iso-C16) | cytosol | - | g.32468.CDS.3972 | -
isopentadecanoyl-Diacylglycerol kinase | 1,2-Diisopentadecanoyl-sn-glycerol + ATP -> ADP + H+ + 1,2-diisopentadecanoyl-sn-glycerol 3-phosphate (13-methyl-tetradecanoyl, iso-C15) | cytosol | - | g.32468.CDS.3972 | -
isotetradecanoyl-Diacylglycerol kinase | 1,2-Diisotetradecanoyl-sn-glycerol + ATP -> ADP + H+ + 1,2-diisotetradecanoyl-sn-glycerol 3-phosphate (12-methyl-tridecanoyl, iso-C14) | cytosol | - | g.32468.CDS.3972 | -
Lysophospholipase L1 (2-acylglycerophosphoethanolamine, n-C12:0) | 1-Acyl-sn-glycero-3-phosphoethanolamine (n-C12:0) + H2O -> laurate + sn-Glycero-3-phosphoethanolamine + H+ | cytosol | - | g.32468.CDS.3763 or g.32468.CDS.3156 | -
Lysophospholipase L1 (2-acylglycerophosphoethanolamine, n-C14:0) | 1-Acyl-sn-glycero-3-phosphoethanolamine (n-C14:0) + H2O -> sn-Glycero-3-phosphoethanolamine + H+ + tetradecanoate (n-C14:0) | cytosol | - | g.32468.CDS.3763 or g.32468.CDS.3156 | -
Lysophospholipase L1 (2-acylglycerophosphoethanolamine, n-C14:1) | 1-Acyl-sn-glycero-3-phosphoethanolamine (n-C14:1) + H2O -> sn-Glycero-3-phosphoethanolamine + H+ + tetradecenoate (n-C14:1) | cytosol | - | g.32468.CDS.3156 or g.32468.CDS.3763 | -
Lysophospholipase L1 (2-acylglycerophosphoethanolamine, n-C16:0) | 1-Acyl-sn-glycero-3-phosphoethanolamine (n-C16:0) + H2O -> sn-Glycero-3-phosphoethanolamine + H+ + Hexadecanoate (n-C16:0) | cytosol | - | g.32468.CDS.3763 or g.32468.CDS.3156 | -
Lysophospholipase L1 (2-acylglycerophosphoethanolamine, n-C16:1) | 1-Acyl-sn-glycero-3-phosphoethanolamine (n-C16:1) + H2O -> sn-Glycero-3-phosphoethanolamine + H+ + Hexadecenoate (n-C16:1) | cytosol | - | g.32468.CDS.3156 or g.32468.CDS.3763 | -
Lysophospholipase L1 (2-acylglycerophosphoethanolamine, n-C18:0) | 1-Acyl-sn-glycero-3-phosphoethanolamine (n-C18:0) + H2O -> sn-Glycero-3-phosphoethanolamine + H+ + octadecanoate (n-C18:0) | cytosol | - | g.32468.CDS.3763 or g.32468.CDS.3156 | -
Lysophospholipase L1 (2-acylglycerophosphoethanolamine, n-C18:1) | 1-Acyl-sn-glycero-3-phosphoethanolamine (n-C18:1) + H2O -> sn-Glycero-3-phosphoethanolamine + H+ + octadecenoate (n-C18:1) | cytosol | - | g.32468.CDS.3156 or g.32468.CDS.3763 | -
Lysophospholipase L1 (2-acylglycerophosphoglycerol, n-C12:0) | 1-Acyl-sn-glycero-3-phosphoglycerol (n-C12:0) + H2O -> laurate + Glycerophosphoglycerol + H+ | cytosol | - | g.32468.CDS.3763 or g.32468.CDS.3156 | -
Lysophospholipase L1 (2-acylglycerophosphoglycerol, n-C14:0) | 1-Acyl-sn-glycero-3-phosphoglycerol (n-C14:0) + H2O -> Glycerophosphoglycerol + H+ + tetradecanoate (n-C14:0) | cytosol | - | g.32468.CDS.3763 or g.32468.CDS.3156 | -
Lysophospholipase L1 (2-acylglycerophosphoglycerol, n-C14:1) | 1-Acyl-sn-glycero-3-phosphoglycerol (n-C14:1) + H2O -> Glycerophosphoglycerol + H+ + tetradecenoate (n-C14:1) | cytosol | - | g.32468.CDS.3156 or g.32468.CDS.3763 | -
Lysophospholipase L1 (2-acylglycerophosphoglycerol, n-C16:0) | 1-Acyl-sn-glycero-3-phosphoglycerol (n-C16:0) + H2O -> Glycerophosphoglycerol + H+ + Hexadecanoate (n-C16:0) | cytosol | - | g.32468.CDS.3156 or g.32468.CDS.3763 | -
Lysophospholipase L1 (2-acylglycerophosphoglycerol, n-C16:1) | 1-Acyl-sn-glycero-3-phosphoglycerol (n-C16:1) + H2O -> Glycerophosphoglycerol + H+ + Hexadecenoate (n-C16:1) | cytosol | - | g.32468.CDS.3763 or g.32468.CDS.3156 | -
Lysophospholipase L1 (2-acylglycerophosphoglycerol, n-C18:0) | 1-Acyl-sn-glycero-3-phosphoglycerol (n-C18:0) + H2O -> Glycerophosphoglycerol + H+ + octadecanoate (n-C18:0) | cytosol | - | g.32468.CDS.3156 or g.32468.CDS.3763 | -
Lysophospholipase L1 (2-acylglycerophosphoglycerol, n-C18:1) | 1-Acyl-sn-glycero-3-phosphoglycerol (n-C18:1) + H2O -> Glycerophosphoglycerol + H+ + octadecenoate (n-C18:1) | cytosol | - | g.32468.CDS.3156 or g.32468.CDS.3763 | -
Lysophospholipase L2 (2-acylglycerophosphotidate, n-C12:0) | 2-dodecanoyl-sn-glycerol 3-phosphate + H2O -> laurate + Glycerol 3-phosphate + 2 H+ | cytosol | 3.1.1.5 | g.32468.CDS.3156 or g.32468.CDS.3763 | -
Lysophospholipase L2 (2-acylglycerophosphotidate, n-C14:0) | 2-tetradecanoyl-sn-glycerol 3-phosphate + H2O -> Glycerol 3-phosphate + 2 H+ + tetradecanoate (n-C14:0) | cytosol | 3.1.1.5 | g.32468.CDS.3156 or g.32468.CDS.3763 | -
Lysophospholipase L2 (2-acylglycerophosphotidate, n-C14:1) | 2-tetradec-7-enoyl-sn-glycerol 3-phosphate + H2O -> Glycerol 3-phosphate + 2 H+ + tetradecenoate (n-C14:1) | cytosol | 3.1.1.5 | g.32468.CDS.3156 or g.32468.CDS.3763 | -
Lysophospholipase L2 (2-acylglycerophosphotidate, n-C16:0) | 2-hexadecanoyl-sn-glycerol 3-phosphate + H2O -> Glycerol 3-phosphate + 2 H+ + Hexadecanoate (n-C16:0) | cytosol | 3.1.1.5 | g.32468.CDS.3156 or g.32468.CDS.3763 | -
Lysophospholipase L2 (2-acylglycerophosphotidate, n-C16:1) | 2-hexadec-9-enoyl-sn-glycerol 3-phosphate + H2O -> Glycerol 3-phosphate + 2 H+ + Hexadecenoate (n-C16:1) | cytosol | - | g.32468.CDS.3156 or g.32468.CDS.3763 | -
Lysophospholipase L2 (2-acylglycerophosphotidate, n-C18:0) | 2-octadecanoyl-sn-glycerol 3-phosphate + H2O -> Glycerol 3-phosphate + 2 H+ + octadecanoate (n-C18:0) | cytosol | 3.1.1.5 | g.32468.CDS.3156 or g.32468.CDS.3763 | -
Lysophospholipase L2 (2-acylglycerophosphotidate, n-C18:1) | 2-octadec-11-enoyl-sn-glycerol 3-phosphate + H2O -> Glycerol 3-phosphate + 2 H+ + octadecenoate (n-C18:1) | cytosol | - | g.32468.CDS.3763 or g.32468.CDS.3156 | -
Lysophospholipase L2 (2-acylglycerophosphoethanolamine, n-C12:0) | 2-Acyl-sn-glycero-3-phosphoethanolamine (n-C12:0) + H2O -> laurate + sn-Glycero-3-phosphoethanolamine + H+ | cytosol | - | g.32468.CDS.3156 or g.32468.CDS.3763 | -
Lysophospholipase L2 (2-acylglycerophosphoethanolamine, n-C14:0) | 2-Acyl-sn-glycero-3-phosphoethanolamine (n-C14:0) + H2O -> sn-Glycero-3-phosphoethanolamine + H+ + tetradecanoate (n-C14:0) | cytosol | - | g.32468.CDS.3156 or g.32468.CDS.3763 | -
Lysophospholipase L2 (2-acylglycerophosphoethanolamine, n-C14:1) | 2-Acyl-sn-glycero-3-phosphoethanolamine (n-C14:1) + H2O -> sn-Glycero-3-phosphoethanolamine + H+ + tetradecenoate (n-C14:1) | cytosol | - | g.32468.CDS.3763 or g.32468.CDS.3156 | -
Lysophospholipase L2 (2-acylglycerophosphoethanolamine, n-C16:0) | 2-Acyl-sn-glycero-3-phosphoethanolamine (n-C16:0) + H2O -> sn-Glycero-3-phosphoethanolamine + H+ + Hexadecanoate (n-C16:0) | cytosol | 3.1.1.5 | g.32468.CDS.3156 or g.32468.CDS.3763 | -
Lysophospholipase L2 (2-acylglycerophosphoethanolamine, n-C16:1) | 2-Acyl-sn-glycero-3-phosphoethanolamine (n-C16:1) + H2O -> sn-Glycero-3-phosphoethanolamine + H+ + Hexadecenoate (n-C16:1) | cytosol | - | g.32468.CDS.3763 or g.32468.CDS.3156 | -
Lysophospholipase L2 (2-acylglycerophosphoethanolamine, n-C18:0) | 2-Acyl-sn-glycero-3-phosphoethanolamine (n-C18:0) + H2O -> sn-Glycero-3-phosphoethanolamine + H+ + octadecanoate (n-C18:0) | cytosol | 3.1.1.5 | g.32468.CDS.3763 or g.32468.CDS.3156 | -
Lysophospholipase L2 (2-acylglycerophosphoethanolamine, n-C18:1) | 2-Acyl-sn-glycero-3-phosphoethanolamine (n-C18:1) + H2O -> sn-Glycero-3-phosphoethanolamine + H+ + octadecenoate (n-C18:1) | cytosol | - | g.32468.CDS.3156 or g.32468.CDS.3763 | -
Lysophospholipase L2 (2-acylglycerophosphoglycerol, n-C12:0) | 2-Acyl-sn-glycero-3-phosphoglycerol (n-C12:0) + H2O -> laurate + Glycerophosphoglycerol + H+ | cytosol | - | g.32468.CDS.3156 or g.32468.CDS.3763 | -
Lysophospholipase L2 (2-acylglycerophosphoglycerol, n-C14:0) | 2-Acyl-sn-glycero-3-phosphoglycerol (n-C14:0) + H2O -> Glycerophosphoglycerol + H+ + tetradecanoate (n-C14:0) | cytosol | - | g.32468.CDS.3763 or g.32468.CDS.3156 | -
Lysophospholipase L2 (2-acylglycerophosphoglycerol, n-C14:1) | 2-Acyl-sn-glycero-3-phosphoglycerol (n-C14:1) + H2O -> Glycerophosphoglycerol + H+ + tetradecenoate (n-C14:1) | cytosol | - | g.32468.CDS.3763 or g.32468.CDS.3156 | -
Lysophospholipase L2 (2-acylglycerophosphoglycerol, n-C16:0) | 2-Acyl-sn-glycero-3-phosphoglycerol (n-C16:0) + H2O -> Glycerophosphoglycerol + H+ + Hexadecanoate (n-C16:0) | cytosol | - | g.32468.CDS.3156 or g.32468.CDS.3763 | -
Lysophospholipase L2 (2-acylglycerophosphoglycerol, n-C16:1) | 2-Acyl-sn-glycero-3-phosphoglycerol (n-C16:1) + H2O -> Glycerophosphoglycerol + H+ + Hexadecenoate (n-C16:1) | cytosol | - | g.32468.CDS.3763 or g.32468.CDS.3156 | -
Lysophospholipase L2 (2-acylglycerophosphoglycerol, n-C18:0) | 2-Acyl-sn-glycero-3-phosphoglycerol (n-C18:0) + H2O -> Glycerophosphoglycerol + H+ + octadecanoate (n-C18:0) | cytosol | - | g.32468.CDS.3156 or g.32468.CDS.3763 | -
Lysophospholipase L2 (2-acylglycerophosphoglycerol, n-C18:1) | 2-Acyl-sn-glycero-3-phosphoglycerol (n-C18:1) + H2O -> Glycerophosphoglycerol + H+ + octadecenoate (n-C18:1) | cytosol | - | g.32468.CDS.3156 or g.32468.CDS.3763 | -
Phosphoethanolamine Cytidyltransferase | CTP + O-phosphonatoethanaminium(1-) + H+ -> CDP-ethanolamine(1-) + Diphosphate | cytosol | 2.7.7.14 | g.32468.CDS.3921 | -

Genes: g.32468.CDS.4988, g.32468.CDS.4372, g.32468.CDS.1624, g.32468.CDS.2899, g.32468.CDS.3972, g.32468.CDS.3055, g.32468.CDS.2732, g.32468.CDS.1855, g.32468.CDS.2619, g.32468.CDS.1455, g.32468.CDS.1945, g.32468.CDS.3510, g.32468.CDS.3492, g.32468.CDS.19, g.32468.CDS.712, g.32468.CDS.3243, g.32468.CDS.1086, g.32468.CDS.500, g.32468.CDS.3596, g.32468.CDS.3156, g.32468.CDS.3763, g.32468.CDS.3921, g.32468.CDS.3209, g.32468.CDS.4901